Cardiolipin Biosynthesis CL(18:2(9Z,12Z)/22:5(7Z,10Z,13Z,16Z,19Z)/16:0/22:5(7Z,10Z,13Z,16Z,19Z)) (SMP0218687)

Organism: Homo sapiens
Category: Metabolite Pathway / Metabolic

Description
Cardiolipin (CL) is an important component of the inner mitochondrial membrane where it constitutes about 20% of the total lipid composition. It is essential for the optimal function of numerous enzymes that are involved in mitochondrial energy metabolism (Wikipedia). Cardiolipin biosynthesis occurs mainly in the mitochondria, but there also exists an alternative synthesis route for CDP-diacylglycerol that takes place in the endoplasmic reticulum. This second route may supplement this pathway. All membrane-localized enzymes are coloured dark green in the image. First, dihydroxyacetone phosphate (or glycerone phosphate) from glycolysis is used by the cytosolic enzyme glycerol-3-phosphate dehydrogenase [NAD(+)] to synthesize sn-glycerol 3-phosphate. Second, the mitochondrial outer membrane enzyme glycerol-3-phosphate acyltransferase esterifies an acyl-group to the sn-1 position of sn-glycerol 3-phosphate to form 1-acyl-sn-glycerol 3-phosphate (lysophosphatidic acid or LPA). Third, the enzyme 1-acyl-sn-glycerol-3-phosphate acyltransferase converts LPA into phosphatidic acid (PA or 1,2-diacyl-sn-glycerol 3-phosphate) by esterifying an acyl-group to the sn-2 position of the glycerol backbone. PA is then transferred to the inner mitochondrial membrane to continue cardiolipin synthesis. Fourth, magnesium-dependent phosphatidate cytidylyltransferase catalyzes the conversion of PA into CDP-diacylglycerol. Fifth, CDP-diacylglycerol--glycerol-3-phosphate 3-phosphatidyltransferase synthesizes phosphatidylglycerophosphate (PGP). Sixth, phosphatidylglycerophosphatase and protein-tyrosine phosphatase dephosphorylates PGP to form phosphatidylglycerol (PG). Last, cardiolipin synthase catalyzes the synthesis of cardiolipin by transferring a phosphatidyl group from a second CDP-diacylglycerol to PG. It requires a divalent metal cation cofactor.

References
PMID 16678169, PMID 21173190, PMID 22409430, PMID 18238778, PMID 16460752, PMID 24549054, PMID 7772607, PMID 14702039, PMID 17974005